Polycyclic aromatic hydrocarbon degradation in Lactobacillus amylovorus (strain GRL 1112)
Subsystem of Path2Models BMID000000141700, a genome-scale metabolic model of Lactobacillus amylovorus (strain GRL 1112). It holds 1 reaction.
The model assigns no subsystems; reactions are grouped by the KEGG pathway of their KEGG reaction, so a group may be only a fragment of its pathway. Arrows are two-way because the pipeline did not curate directions.

1. Protocatechuate:oxygen 3,4-oxidoreductase (decyclizing) (MNXR4119_i), EC 1.13.11.3
   2 H(+) + 3-carboxy-cis,cis-muconate(3-) ⇌ 3,4-dihydroxybenzoate + dioxygen  (intracellular)